One subsystem of 367737.6 (emmamglass/PATHGENN), a genome-scale metabolic model of Aliarcobacter butzleri RM4018: 9 reactions and 9 genes.
The model file names no subsystems; reactions are grouped by the subsystem or pathway that their identifiers have in BiGG, VMH, KEGG or MetaCyc, so a group may be only a fragment of its pathway.
The model names genes by KEGG entries, such as abu:Abu_2046. These are probably homologs, not this organism's own genes.

1. 5-Amino-6-(5-Phosphoribitylamino)Uracil:Nadp+ 1'-Oxidoreductase, EC 1.1.1.193
   5-Amino-6--5-phosphoribitylaminouracil + NADP <-> NADPH + H+ + 5-Amino-6--5-phosphoribosylaminouracil  (cytosol)
   Genes: abu:Abu_2046

2. 3,4-Dihydroxy-2-butanone 4-phosphate synthase, EC 4.1.99.12
   D-Ribulose5-phosphate -> Formate + H+ + 3-4-dihydroxy-2-butanone4-phosphate  (cytosol)
   Genes: abu:Abu_1228 or abu:Abu_1131

3. 5-amino-6-(D-ribitylamino)uracil butanedionetransferase, EC 2.5.1.78
   4--1-D-Ribitylamino-5-aminouracil + 3-4-dihydroxy-2-butanone4-phosphate -> 6-7-Dimethyl-8--1-D-ribityllumazine + 2 H2O + Phosphate + H+  (cytosol)
   Genes: abu:Abu_1846

4. 6,7-Dimethyl-8-(1-D-ribityl)lumazine:6,7-dimethyl-8-(1-D-ribityl), EC 2.5.1.9
   H+ + 2 6-7-Dimethyl-8--1-D-ribityllumazine -> Riboflavin + 4--1-D-Ribitylamino-5-aminouracil  (cytosol)
   Genes: abu:Abu_2211

5. ATP:riboflavin 5'-phosphotransferase, EC 2.7.1.26
   ATP + Riboflavin <-> ADP + FMN  (cytosol)
   Genes: abu:Abu_1836 or sbr:SY1_23010

6. ATP:FMN adenylyltransferase, EC 2.7.7.2
   ATP + FMN -> PPi + FAD  (cytosol)
   Genes: abu:Abu_1836 or sbr:SY1_23010

7. GTP 7,8-8,9-dihydrolase (diphosphate-forming), EC 3.5.4.25
   3 H2O + GTP -> PPi + Formate + 3 H+ + 2,5-Diamino-6-(5'-phosphoribosylamino)-4-pyrimidineone  (cytosol)
   Genes: abu:Abu_1228 or arn:CGK93_10245 or abu:Abu_1237

8. 2,5-Diamino-6-hydroxy-4-(5-phosphoribosylamino)-pyrimidine 2-aminohydrolase, EC 3.5.4.26
   2,5-Diamino-6-(5'-phosphoribosylamino)-4-pyrimidineone + H2O + H+ -> 5-Amino-6--5-phosphoribosylaminouracil + NH3  (cytosol)
   Genes: abu:Abu_2046

9. 5-amino-6-(5-phosphoribitylamino)uracil phosphatase, EC 3.1.3.-, 3.1.3.104
   H2O + 5-Amino-6--5-phosphoribitylaminouracil -> Phosphate + 4--1-D-Ribitylamino-5-aminouracil  (cytosol)

Genes: abu:Abu_1846, abu:Abu_2211, abu:Abu_2046, abu:Abu_1228, abu:Abu_1131, arn:CGK93_10245, abu:Abu_1237, abu:Abu_1836, sbr:SY1_23010

Subsystem: Riboflavin metabolism